Path2Models BMID000000141215: Phenylalanine, tyrosine and tryptophan biosynthesis
Organism: Acetobacter pasteurianus IFO 3283-26
32 reactions and 21 genes.
The model assigns no subsystems; reactions are grouped by the KEGG pathway of their KEGG reaction, so a group may be only a fragment of its pathway. Arrows are two-way because the pipeline did not curate directions.

1. L-serine hydro-lyase [adding 1-C-(indol-3-yl)glycerol 3-phosphate; L-tryptophan and glyceraldehyde-3-phosphate-forming], EC 4.2.1.20
   H2O + D-glyceraldehyde 3-phosphate + L-tryptophan zwitterion <=> L-serine + (1S,2R)-1-C-(indol-3-yl)glycerol 3-phosphate(2-)  (intracellular)
   Genes: APA26_03110 or APA26_03120

2. (1S,2R)-1-C-(indol-3-yl)glycerol 3-phosphate D-glyceraldehyde-3-phosphate-lyase, EC 4.1.2.8, 4.2.1.20
   indole + D-glyceraldehyde 3-phosphate <=> (1S,2R)-1-C-(indol-3-yl)glycerol 3-phosphate(2-)  (intracellular)
   Genes: APA26_03120

3. 1-(2-Carboxyphenylamino)-1-deoxy-D-ribulose-5-phosphate carboxy-lyase(cyclizing), EC 4.1.1.48
   H(+) + 1-(2-carboxylatophenylamino)-1-deoxy-D-ribulose 5-phosphate(3-) <=> CO(2) + H2O + (1S,2R)-1-C-(indol-3-yl)glycerol 3-phosphate(2-)  (intracellular)
   Genes: APA26_12200

4. prephenate hydro-lyase (decarboxylating; phenylpyruvate-forming), EC 1.3.1.12, 4.2.1.51, 4.2.1.91
   H(+) + prephenate <=> CO(2) + H2O + keto-phenylpyruvate  (intracellular)
   Genes: APA26_11870

5. L-arogenate hydro-lyase (decarboxylating; L-phenylalanine-forming), EC 4.2.1.51, 4.2.1.91
   H(+) + L-arogenate(1-) <=> CO(2) + H2O + L-phenylalanine  (intracellular)
   Genes: APA26_11870

6. Prephenate:NAD+ oxidoreductase(decarboxylating), EC 1.3.1.12, 1.3.1.43, 1.3.1.52
   prephenate + NAD(+) <=> NADH(2-) + CO(2) + 3-(4-hydroxyphenyl)pyruvate  (intracellular)
   Genes: APA26_02020

7. L-tyrosine:2-oxoglutarate aminotransferase, EC 2.6.1.1, 2.6.1.5, 2.6.1.57, 2.6.1.9
   2-oxoglutarate + L-tyrosine zwitterion <=> 3-(4-hydroxyphenyl)pyruvate + L-glutamate  (intracellular)
   Genes: APA26_19530 or APA26_19540 or APA26_20750 or APA26_23090

8. Prephenate:NADP+ oxidoreductase(decarboxylating), EC 1.3.1.13, 1.3.1.43
   CO(2) + 3-(4-hydroxyphenyl)pyruvate + NADPH <=> NADP(+) + prephenate  (intracellular)
   Genes: APA26_02020

9. Shikimate:NADP+ 3-oxidoreductase, EC 1.1.1.25, 1.1.1.282
   H(+) + NADPH + 3-Dehydroshikimate <=> NADP(+) + shikimate  (intracellular)
   Genes: APA26_08690 or APA26_21550

10. L-arogenate:NADP+ oxidoreductase, EC 1.3.1.43, 1.3.1.78, 1.3.1.79
   CO(2) + NADPH + L-tyrosine zwitterion <=> NADP(+) + L-arogenate(1-)  (intracellular)
   Genes: APA26_02020

11. L-arogenate:NAD+ oxidoreductase, EC 1.3.1.43, 1.3.1.79
   NADH(2-) + CO(2) + L-tyrosine zwitterion <=> L-arogenate(1-) + NAD(+)  (intracellular)
   Genes: APA26_02020

12. L-phenylalanine:NAD+ oxidoreductase (deaminating), EC 1.4.1.20, 1.4.1.9
   H2O + NAD(+) + L-phenylalanine <=> H(+) + NADH(2-) + NH4(+) + keto-phenylpyruvate  (intracellular)
   Genes: APA26_19530 or APA26_19540 or APA26_20750 or APA26_23090

13. shikimate:NAD+ 3-oxidoreductase, EC 1.1.1.-, 1.1.1.25, 1.1.1.282
   H(+) + NADH(2-) + 3-Dehydroshikimate <=> shikimate + NAD(+)  (intracellular)
   Genes: APA26_08690 or APA26_21550

14. ATP:shikimate 3-phosphotransferase, EC 2.7.1.71
   H(+) + 3-phosphoshikimate + ADP <=> ATP + shikimate  (intracellular)
   Genes: APA26_07870

15. Shikimate:pyrroloquinoline-quinone 3-oxidoreductase, EC 1.1.5.8, 1.1.99.25
   3-Dehydroshikimate + pyrroloquinoline quinol(3-) <=> pyrroloquinoline quinone + shikimate  (intracellular)
   Genes: APA26_21550 or APA26_08690

16. Quinate:pyrroloquinoline-quinone 3-oxidoreductase, EC 1.1.5.8, 1.1.99.25
   (-)-quinate + pyrroloquinoline quinone <=> (-)-3-dehydroquinate + pyrroloquinoline quinol(3-)  (intracellular)
   Genes: APA26_21550

17. 3-Dehydroquinate hydro-lyase, EC 4.2.1.10
   H2O + 3-Dehydroshikimate <=> (-)-3-dehydroquinate  (intracellular)
   Genes: APA26_25190

18. 2-Dehydro-3-deoxy-D-arabino-heptonate 7-phosphate phosphate-lyase (cyclyzing), EC 4.2.3.4, 4.6.1.3
   (-)-3-dehydroquinate + phosphate <=> 7-phospho-2-dehydro-3-deoxy-D-arabino-heptonate  (intracellular)
   Genes: APA26_07870

19. Phosphoenolpyruvate:D-erythrose-4-phosphate C-(1-carboxyvinyl)transferase (phosphate hydrolysing, 2-carboxy-2-oxoethyl-forming), EC 2.5.1.54, 4.1.2.15
   H2O + D-erythrose 4-phosphate(2-) + phosphoenolpyruvate <=> 7-phospho-2-dehydro-3-deoxy-D-arabino-heptonate + phosphate  (intracellular)
   Genes: APA26_19150

20. chorismate pyruvate-lyase (amino-accepting; anthranilate-forming), EC 4.1.3.27
   H(+) + anthranilate + H2O + pyruvate <=> NH4(+) + chorismate(2-)  (intracellular)
   Genes: APA26_12220 or APA26_12230

21. 5-O-(1-Carboxyvinyl)-3-phosphoshikimate phosphate-lyase (chorismate-forming), EC 4.2.3.5
   chorismate(2-) + phosphate <=> 5-O-(1-carboxylatovinyl)-3-phosphonatoshikimate  (intracellular)
   Genes: APA26_11530

22. Phosphoenolpyruvate:3-phosphoshikimate 5-O-(1-carboxyvinyl)-transferase, EC 2.5.1.19
   3-phosphoshikimate + phosphoenolpyruvate <=> 5-O-(1-carboxylatovinyl)-3-phosphonatoshikimate + phosphate  (intracellular)
   Genes: APA26_00580

23. Chorismate pyruvate-lyase (amino-accepting), EC 4.1.3.27
   H(+) + anthranilate + pyruvate + L-glutamate <=> chorismate(2-) + L-glutamine zwitterion  (intracellular)
   Genes: APA26_12220 or APA26_12230

24. Chorismate pyruvatemutase, EC 5.4.99.5
   chorismate(2-) <=> prephenate  (intracellular)
   Genes: APA26_10690

25. L-Phenylalanine:oxygen oxidoreductase (deaminating), EC 1.4.3.2
   H2O + dioxygen + L-phenylalanine <=> NH4(+) + keto-phenylpyruvate + hydrogen peroxide  (intracellular)
   Genes: APA26_19530 or APA26_19540 or APA26_20750 or APA26_23090

26. L-Tyrosine:oxygen oxidoreductase (deaminating), EC 1.4.3.2
   H(+) + H2O + dioxygen + L-tyrosine zwitterion <=> H(+) + NH4(+) + 3-(4-hydroxyphenyl)pyruvate + hydrogen peroxide  (intracellular)
   Genes: APA26_19530 or APA26_19540 or APA26_20750 or APA26_23090

27. L-tyrosine:pyruvate aminotransferase, EC 2.6.1.58
   pyruvate + L-tyrosine zwitterion <=> 3-(4-hydroxyphenyl)pyruvate + L-alanine zwitterion  (intracellular)
   Genes: APA26_19530 or APA26_19540 or APA26_20750 or APA26_23090

28. L-phenylalanine:pyruvate aminotransferase, EC 2.6.1.58
   pyruvate + L-phenylalanine <=> keto-phenylpyruvate + L-alanine zwitterion  (intracellular)
   Genes: APA26_19530 or APA26_19540 or APA26_20750 or APA26_23090

29. L-Phenylalanine:2-oxoglutarate aminotransferase, EC 2.6.1.1, 2.6.1.24, 2.6.1.42, 2.6.1.5, 2.6.1.57, 2.6.1.58, 2.6.1.60, 2.6.1.7, 2.6.1.9
   2-oxoglutarate + L-phenylalanine <=> keto-phenylpyruvate + L-glutamate  (intracellular)
   Genes: APA26_23090 or APA26_19530 or APA26_19540 or APA26_20750

30. L-serine hydro-lyase (adding indole; L-tryptophan-forming), EC 4.2.1.122, 4.2.1.20
   H2O + L-tryptophan zwitterion <=> indole + L-serine  (intracellular)
   Genes: APA26_03110 or APA26_03120

31. N-(5-Phospho-D-ribosyl)anthranilate:pyrophosphate phosphoribosyl-transferase, EC 2.4.2.18
   anthranilate + 5-phosphoribosyl diphosphate <=> diphosphate(3-) + N-(5-phosphonato-beta-D-ribosyl)anthranilate  (intracellular)
   Genes: APA26_12210

32. N-(5-Phospho-beta-D-ribosyl)anthranilate ketol-isomerase, EC 5.3.1.24
   N-(5-phosphonato-beta-D-ribosyl)anthranilate <=> 1-(2-carboxylatophenylamino)-1-deoxy-D-ribulose 5-phosphate(3-)  (intracellular)
   Genes: APA26_21730

Genes: APA26_03110, APA26_03120, APA26_19530, APA26_19540, APA26_20750, APA26_23090, APA26_19150, APA26_11530, APA26_12200, APA26_21730, APA26_12210, APA26_12220, APA26_12230, APA26_10690, APA26_11870, APA26_02020, APA26_00580, APA26_07870, APA26_08690, APA26_21550, APA26_25190